Glycerophospholipid metabolism in Staphylococcus aureus M0953 (part 2 of 2)
Subsystem of AGORA2 Staphylococcus aureus M0953, a genome-scale metabolic model of Staphylococcus aureus M0953, version 2.01. It holds 160 reactions and 22 genes.

82. isotetradecanoyl-CDPdiacylglycerolsn-glycerol-3-phosphate 3-phosphatidyltransferase, EC 2.7.8.5
   CDP-1,2-diisotetradecanoylglycerol (12-methyl-tridecanoyl, iso-C14) + Glycerol 3-phosphate => CMP + H+ + Phosphatidylglycerophosphate (12-methyltridecanoyl, iso-C14)  (cytosol)
   Genes: U3U_RS08030
   MetaNetX MNXR28718

83. isopentadecanoyl-glycerol-3-phosphate O-acyltransferase, EC 2.3.1.15
   Glycerol 3-phosphate + H+ + fa3coa,Iso-C15:0 CoA Isopentadecanoyl-CoA => 1-isopentadecanoyl-sn-glycerol 3-phosphate (13-methyl-tetradecanoyl, iso-C15) + CoA  (cytosol)
   Genes: U3U_RS08380 and U3U_RS07755
   MetaNetX MNXR28665

84. isopentadecanoyl-1-acylglycerol-3-phosphate O-acyltransferase, EC 2.3.1.51
   1-isopentadecanoyl-sn-glycerol 3-phosphate (13-methyl-tetradecanoyl, iso-C15) + fa3coa,Iso-C15:0 CoA Isopentadecanoyl-CoA => CoA + H+ + 1,2-diisopentadecanoyl-sn-glycerol 3-phosphate (13-methyl-tetradecanoyl, iso-C15)  (cytosol)
   Genes: U3U_RS10185
   MetaNetX MNXR28674

85. isopentadecanoyl-phosphatidate cytidylyltransferase, EC 2.7.7.41
   CTP + H+ + 1,2-diisopentadecanoyl-sn-glycerol 3-phosphate (13-methyl-tetradecanoyl, iso-C15) => CDP-1,2-diisopentadecanoylglycerol (13-methyl-tetradecanoyl, iso-C15) + Diphosphate  (cytosol)
   Genes: U3U_RS07920
   MetaNetX MNXR80504

86. isopentadecanoyl-CDPdiacylglycerolsn-glycerol-3-phosphate 3-phosphatidyltransferase, EC 2.7.8.5
   CDP-1,2-diisopentadecanoylglycerol (13-methyl-tetradecanoyl, iso-C15) + Glycerol 3-phosphate => CMP + H+ + Phosphatidylglycerophosphate (13-methyltetradecanoyl, iso-C15)  (cytosol)
   Genes: U3U_RS08030
   MetaNetX MNXR28719

87. isohexadecanoyl-glycerol-3-phosphate O-acyltransferase, EC 2.3.1.15
   Glycerol 3-phosphate + H+ + fa6coa,Iso-C16:0 CoA Isohexadecanoyl-CoA => 1-isohexadecanoyl-sn-glycerol 3-phosphate (14-methyl-pentadecanoyl, iso-C16) + CoA  (cytosol)
   Genes: U3U_RS07755 and U3U_RS08380
   MetaNetX MNXR28667

88. isohexadecanoyl-1-acylglycerol-3-phosphate O-acyltransferase, EC 2.3.1.51
   1-isohexadecanoyl-sn-glycerol 3-phosphate (14-methyl-pentadecanoyl, iso-C16) + fa6coa,Iso-C16:0 CoA Isohexadecanoyl-CoA => CoA + H+ + 1,2-diisohexadecanoyl-sn-glycerol 3-phosphate (14-methyl-pentadecanoyl, iso-C16)  (cytosol)
   Genes: U3U_RS10185
   MetaNetX MNXR28676

89. isohexadecanoyl-phosphatidate cytidylyltransferase, EC 2.7.7.41
   CTP + H+ + 1,2-diisohexadecanoyl-sn-glycerol 3-phosphate (14-methyl-pentadecanoyl, iso-C16) => CDP-1,2-diisohexadecanoylglycerol (14-methyl-pentadecanoyl, iso-C16) + Diphosphate  (cytosol)
   Genes: U3U_RS07920
   MetaNetX MNXR80506

90. isohexadecanoyl-CDPdiacylglycerolsn-glycerol-3-phosphate 3-phosphatidyltransferase, EC 2.7.8.5
   CDP-1,2-diisohexadecanoylglycerol (14-methyl-pentadecanoyl, iso-C16) + Glycerol 3-phosphate => CMP + H+ + Phosphatidylglycerophosphate (14-methylpentadecanoyl, iso-C16)  (cytosol)
   Genes: U3U_RS08030
   MetaNetX MNXR28721

91. isoheptadecanoyl-glycerol-3-phosphate O-acyltransferase, EC 2.3.1.15
   Glycerol 3-phosphate + fa11coa, Iso-C17:0 CoA Isoheptadecanoyl-CoA => 1-isoheptadecanoyl-sn-glycerol 3-phosphate (15-methyl-hexadecanoyl, iso-C17) + CoA  (cytosol)
   Genes: U3U_RS08380 and U3U_RS07755
   MetaNetX MNXR28662

92. isoheptadecanoyl-1-acylglycerol-3-phosphate O-acyltransferase, EC 2.3.1.51
   1-isoheptadecanoyl-sn-glycerol 3-phosphate (15-methyl-hexadecanoyl, iso-C17) + fa11coa, Iso-C17:0 CoA Isoheptadecanoyl-CoA => CoA + 1,2-diisoheptadecanoyl-sn-glycerol 3-phosphate (15-methyl-hexadecanoyl, iso-C17)  (cytosol)
   Genes: U3U_RS10185
   MetaNetX MNXR28672

93. isoheptadecanoyl-phosphatidate cytidylyltransferase, EC 2.7.7.41
   CTP + H+ + 1,2-diisoheptadecanoyl-sn-glycerol 3-phosphate (15-methyl-hexadecanoyl, iso-C17) => CDP-1,2-diisoheptadecanoylglycerol (15-methyl-hexadecanoyl, iso-C17) + Diphosphate  (cytosol)
   Genes: U3U_RS07920
   MetaNetX MNXR80501

94. isoheptadecanoyl-CDPdiacylglycerolsn-glycerol-3-phosphate 3-phosphatidyltransferase, EC 2.7.8.5
   CDP-1,2-diisoheptadecanoylglycerol (15-methyl-hexadecanoyl, iso-C17) + Glycerol 3-phosphate => CMP + H+ + Phosphatidylglycerophosphate (15-methyl-hexadecanoyl, iso-C17)  (cytosol)
   Genes: U3U_RS08030
   MetaNetX MNXR28716

95. isoheptadecanoyl-Phosphatidylglycerophosphate phosphohydrolase, EC 3.1.3.27
   H2O + Phosphatidylglycerophosphate (15-methyl-hexadecanoyl, iso-C17) => Phosphatidylglycerol (15-methyl-hexadecanoyl, iso-C17) + phosphate  (cytosol)
   MetaNetX MNXR28722

96. isoheptadecanoyl-CDPdiacylglycerol-serine O-phosphatidyltransferase, EC 2.7.8.8
   CDP-1,2-diisoheptadecanoylglycerol (15-methyl-hexadecanoyl, iso-C17) + L-serine => CMP + H+ + Phosphatidylserine (15-methyl-hexadecanoyl, iso-C17)  (cytosol)
   MetaNetX MNXR28683

97. isoheptadecanoyl-phosphatidylserine decarboxylase, EC 4.1.1.65
   H+ + Phosphatidylserine (15-methyl-hexadecanoyl, iso-C17) => CO2 + Phosphatidylethanolamine (15-methyl-hexadecanoyl, iso-C17)  (cytosol)
   MetaNetX MNXR28689

98. isoheptadecanoyl-phosphatidic acid phosphatase, EC 3.1.3.4
   H2O + 1,2-diisoheptadecanoyl-sn-glycerol 3-phosphate (15-methyl-hexadecanoyl, iso-C17) => 1,2-Diisoheptadecanoyl-sn-glycerol + phosphate  (cytosol)
   MetaNetX MNXR28695

99. isoheptadecanoyl-Diacylglycerol kinase, EC 2.7.1.107
   1,2-Diisoheptadecanoyl-sn-glycerol + ATP => ADP + H+ + 1,2-diisoheptadecanoyl-sn-glycerol 3-phosphate (15-methyl-hexadecanoyl, iso-C17)  (cytosol)
   Genes: U3U_RS09425
   MetaNetX MNXR28710

100. glycerol-3-phosphate cytidylyltransferase, EC 2.7.7.39
   CTP + Glycerol 3-phosphate + H+ => CDPglycerol + Diphosphate  (cytosol)
   Genes: U3U_RS04885
   MetaNetX MNXR99874

101. Glycerol-3-Phosphate Dehydrogenase (NAD), EC 1.1.1.94
   Glycerol 3-phosphate + NAD+ <=> Dihydroxyacetone phosphate + H+ + NADH  (cytosol)
   Genes: U3U_RS08960
   MetaNetX MNXR2438

102. Alkaline Phosphatase, EC 3.1.3.1
   Dihydroxyacetone phosphate + H2O => glycerone + phosphate  (cytosol)
   Genes: U3U_RS14685
   MetaNetX MNXR662

103. glycerol-3-phosphate dehydrogenase (NADP), EC 1.1.1.94
   Glycerol 3-phosphate + NADP+ => Dihydroxyacetone phosphate + H+ + NADPH  (cytosol)
   Genes: U3U_RS08960
   Rhea 11099; KEGG R00844; MetaNetX MNXR99877

104. glycerol-3-phosphate dehydrogenase (ubiquinone-8), EC 1.1.99.5
   Glycerol 3-phosphate + Ubiquinone-8 => Dihydroxyacetone phosphate + Ubiquinol-8  (cytosol)
   Genes: U3U_RS08115
   MetaNetX MNXR69074

105. glycerol-3-phosphate dehydrogenase (menaquinone-8), EC 1.1.99.5
   Glycerol 3-phosphate + Menaquinone 8 => Dihydroxyacetone phosphate + Menaquinol 8  (cytosol)
   Genes: U3U_RS08115
   MetaNetX MNXR26706

106. glycerol-3-phosphate dehydrogenase (demethylmenaquinone-8), EC 1.1.99.5
   2-Demethylmenaquinone 8 + Glycerol 3-phosphate => 2-Demethylmenaquinol 8 + Dihydroxyacetone phosphate  (cytosol)
   Genes: U3U_RS08115
   MetaNetX MNXR69075

107. glycerol 3 phosphate dehydrogenase FAD irreversible
   FAD + Glycerol 3-phosphate => Dihydroxyacetone phosphate + FADH2  (cytosol)
   Genes: U3U_RS08115

108. Phosphatidylserine syntase (n-C18:0), EC 2.7.8.8
   CDP-1,2-dioctadecanoylglycerol + L-serine => CMP + H+ + phosphatidylserine (dioctadecanoyl, n-C18:0)  (cytosol)
   MetaNetX MNXR69817

109. Phosphatidylserine decarboxylase (n-C18:0), EC 4.1.1.65
   H+ + phosphatidylserine (dioctadecanoyl, n-C18:0) => CO2 + phosphatidylethanolamine (dioctadecanoyl, n-C18:0)  (cytosol)
   MetaNetX MNXR69806

110. anteisopentadecanoyl-UDP-glucosyltransferase (monoglucosyl)
   1,2-Dianteisopentadecanoyl-sn-glycerol + UDPglucose <=> H+ + Monoglucosyl-1,2 dianteisopentadecanoylglycerol + UDP  (cytosol)
   Genes: U3U_RS06630
   MetaNetX MNXR80532

111. anteisopentadecanoyl-UDP-glucosyltransferase (diglucosyl)
   Monoglucosyl-1,2 dianteisopentadecanoylglycerol + UDPglucose <=> Diglucosyl-1,2 dianteisopentadecanoylglycerol + H+ + UDP  (cytosol)
   Genes: U3U_RS06630
   MetaNetX MNXR80523

112. 6-carboxyhexanoate-CoA ligase, EC 6.2.1.14
   ATP + CoA + Pimelate => AMP + Pimeloyl-CoA + Diphosphate  (cytosol)
   MetaNetX MNXR1141

113. diacylglycerol kinase (n-C12:0), EC 2.7.1.107
   1,2-Diacyl-sn-glycerol (didodecanoyl, n-C12:0) + ATP => ADP + H+ + 1,2-didodecanoyl-sn-glycerol 3-phosphate  (cytosol)
   Genes: U3U_RS09425
   MetaNetX MNXR94179

114. diacylglycerol kinase (n-C14:0), EC 2.7.1.107
   1,2-Diacyl-sn-glycerol (ditetradecanoyl, n-C14:0) + ATP => ADP + H+ + 1,2-ditetradecanoyl-sn-glycerol 3-phosphate  (cytosol)
   Genes: U3U_RS09425
   MetaNetX MNXR94180

115. diacylglycerol kinase (n-C14:1), EC 2.7.1.107
   1,2-Diacyl-sn-glycerol (ditetradec-7-enoyl, n-C14:1) + ATP => ADP + H+ + 1,2-ditetradec-7-enoyl-sn-glycerol 3-phosphate  (cytosol)
   Genes: U3U_RS09425
   MetaNetX MNXR94181

116. diacylglycerol kinase (n-C16:0), EC 2.7.1.107
   1,2-Diacyl-sn-glycerol (dihexadecanoyl, n-C16:0) + ATP => ADP + H+ + 1,2-dihexadecanoyl-sn-glycerol 3-phosphate  (cytosol)
   Genes: U3U_RS09425
   MetaNetX MNXR82117

117. diacylglycerol kinase (n-C16:1), EC 2.7.1.107
   1,2-Diacyl-sn-glycerol (dihexadec-9-enoyl, n-C16:1) + ATP => ADP + H+ + 1,2-dihexadec-9-enoyl-sn-glycerol 3-phosphate  (cytosol)
   Genes: U3U_RS09425
   MetaNetX MNXR94182

118. diacylglycerol kinase (n-C18:1), EC 2.7.1.107
   1,2-Diacyl-sn-glycerol (dioctadec-11-enoyl, n-C18:1) + ATP => ADP + H+ + 1,2-dioctadec-11-enoyl-sn-glycerol 3-phosphate  (cytosol)
   Genes: U3U_RS09425
   MetaNetX MNXR94184

119. Glycerophosphodiester Phosphodiesterase (Glycerophosphocholine), EC 3.1.4.2, 3.1.4.46
   sn-Glycero-3-phosphocholine + H2O => Choline + Glycerol 3-phosphate + H+  (cytosol)
   Genes: (U3U_RS15285 or U3U_RS07135) or (U3U_RS06350 or U3U_RS16180 or U3U_RS10155)
   Rhea 16064; KEGG R01030; MetaNetX MNXR100410

120. anteisopentadecanoyl-Diacylglycerol kinase, EC 2.7.1.107
   1,2-Dianteisopentadecanoyl-sn-glycerol + ATP => ADP + H+ + 1,2-dianteisopentadecanoyl-sn-glycerol 3-phosphate (12-methyl-tetradecanoyl, anteiso-C15)  (cytosol)
   Genes: U3U_RS09425
   MetaNetX MNXR28714

121. isohexadecanoyl-Diacylglycerol kinase, EC 2.7.1.107
   1,2-Diisohexadecanoyl-sn-glycerol + ATP => ADP + H+ + 1,2-diisohexadecanoyl-sn-glycerol 3-phosphate (14-methyl-pentadecanoyl, iso-C16)  (cytosol)
   Genes: U3U_RS09425
   MetaNetX MNXR28715

122. isopentadecanoyl-Diacylglycerol kinase, EC 2.7.1.107
   1,2-Diisopentadecanoyl-sn-glycerol + ATP => ADP + H+ + 1,2-diisopentadecanoyl-sn-glycerol 3-phosphate (13-methyl-tetradecanoyl, iso-C15)  (cytosol)
   Genes: U3U_RS09425
   MetaNetX MNXR28713

123. isotetradecanoyl-Diacylglycerol kinase, EC 2.7.1.107
   1,2-Diisotetradecanoyl-sn-glycerol + ATP => ADP + H+ + 1,2-diisotetradecanoyl-sn-glycerol 3-phosphate (12-methyl-tridecanoyl, iso-C14)  (cytosol)
   Genes: U3U_RS09425
   MetaNetX MNXR28712

124. Lysophospholipase L1 (2-acylglycerophosphoethanolamine, n-C12:0), EC 3.1.1.5
   1-Acyl-sn-glycero-3-phosphoethanolamine (n-C12:0) + H2O => laurate + sn-Glycero-3-phosphoethanolamine + H+  (cytosol)
   Genes: U3U_RS08120 or U3U_RS10365
   MetaNetX MNXR94194

125. Glycerophosphodiester phosphodiesterase (Glycerophosphoethanolamine), EC 3.1.4.46
   sn-Glycero-3-phosphoethanolamine + H2O => Ethanolamine + Glycerol 3-phosphate + H+  (cytosol)
   Genes: (U3U_RS15285 or U3U_RS07135) or (U3U_RS10155 or U3U_RS06350 or U3U_RS16180)
   MetaNetX MNXR2803

126. Lysophospholipase L1 (2-acylglycerophosphoethanolamine, n-C14:0), EC 3.1.1.5
   1-Acyl-sn-glycero-3-phosphoethanolamine (n-C14:0) + H2O => sn-Glycero-3-phosphoethanolamine + H+ + tetradecanoate (n-C14:0)  (cytosol)
   Genes: U3U_RS08120 or U3U_RS10365
   MetaNetX MNXR3277

127. Lysophospholipase L1 (2-acylglycerophosphoethanolamine, n-C14:1), EC 3.1.1.5
   1-Acyl-sn-glycero-3-phosphoethanolamine (n-C14:1) + H2O => sn-Glycero-3-phosphoethanolamine + H+ + tetradecenoate (n-C14:1)  (cytosol)
   Genes: U3U_RS08120 or U3U_RS10365
   MetaNetX MNXR94195

128. Lysophospholipase L1 (2-acylglycerophosphoethanolamine, n-C16:0), EC 3.1.1.5
   1-Acyl-sn-glycero-3-phosphoethanolamine (n-C16:0) + H2O => sn-Glycero-3-phosphoethanolamine + H+ + Hexadecanoate (n-C16:0)  (cytosol)
   Genes: U3U_RS10365 or U3U_RS08120
   MetaNetX MNXR3279

129. Lysophospholipase L1 (2-acylglycerophosphoethanolamine, n-C16:1), EC 3.1.1.5
   1-Acyl-sn-glycero-3-phosphoethanolamine (n-C16:1) + H2O => sn-Glycero-3-phosphoethanolamine + H+ + Hexadecenoate (n-C16:1)  (cytosol)
   Genes: U3U_RS08120 or U3U_RS10365
   MetaNetX MNXR94196

130. Lysophospholipase L1 (2-acylglycerophosphoethanolamine, n-C18:0), EC 3.1.1.5
   1-Acyl-sn-glycero-3-phosphoethanolamine (n-C18:0) + H2O => sn-Glycero-3-phosphoethanolamine + H+ + octadecanoate (n-C18:0)  (cytosol)
   Genes: U3U_RS08120 or U3U_RS10365
   MetaNetX MNXR80382

131. Lysophospholipase L1 (2-acylglycerophosphoethanolamine, n-C18:1), EC 3.1.1.5
   1-Acyl-sn-glycero-3-phosphoethanolamine (n-C18:1) + H2O => sn-Glycero-3-phosphoethanolamine + H+ + octadecenoate (n-C18:1)  (cytosol)
   Genes: U3U_RS10365 or U3U_RS08120
   MetaNetX MNXR80383

132. Lysophospholipase L1 (2-acylglycerophosphoglycerol, n-C12:0), EC 3.1.1.5
   1-Acyl-sn-glycero-3-phosphoglycerol (n-C12:0) + H2O => laurate + Glycerophosphoglycerol + H+  (cytosol)
   Genes: U3U_RS08120 or U3U_RS10365
   MetaNetX MNXR94197

133. Glycerophosphodiester phosphodiesterase (Glycerophosphoglycerol), EC 3.1.4.46
   Glycerophosphoglycerol + H2O => Glycerol 3-phosphate + Glycerol + H+  (cytosol)
   Genes: (U3U_RS15285 or U3U_RS07135) or (U3U_RS16180 or U3U_RS06350 or U3U_RS10155)
   MetaNetX MNXR69183

134. Lysophospholipase L1 (2-acylglycerophosphoglycerol, n-C14:0), EC 3.1.1.5
   1-Acyl-sn-glycero-3-phosphoglycerol (n-C14:0) + H2O => Glycerophosphoglycerol + H+ + tetradecanoate (n-C14:0)  (cytosol)
   Genes: U3U_RS10365 or U3U_RS08120
   MetaNetX MNXR94198

135. Lysophospholipase L1 (2-acylglycerophosphoglycerol, n-C14:1), EC 3.1.1.5
   1-Acyl-sn-glycero-3-phosphoglycerol (n-C14:1) + H2O => Glycerophosphoglycerol + H+ + tetradecenoate (n-C14:1)  (cytosol)
   Genes: U3U_RS10365 or U3U_RS08120
   MetaNetX MNXR94199

136. Lysophospholipase L1 (2-acylglycerophosphoglycerol, n-C16:0), EC 3.1.1.5
   1-Acyl-sn-glycero-3-phosphoglycerol (n-C16:0) + H2O => Glycerophosphoglycerol + H+ + Hexadecanoate (n-C16:0)  (cytosol)
   Genes: U3U_RS10365 or U3U_RS08120
   MetaNetX MNXR94200

137. Lysophospholipase L1 (2-acylglycerophosphoglycerol, n-C16:1), EC 3.1.1.5
   1-Acyl-sn-glycero-3-phosphoglycerol (n-C16:1) + H2O => Glycerophosphoglycerol + H+ + Hexadecenoate (n-C16:1)  (cytosol)
   Genes: U3U_RS10365 or U3U_RS08120
   MetaNetX MNXR94201

138. Lysophospholipase L1 (2-acylglycerophosphoglycerol, n-C18:0), EC 3.1.1.5
   1-Acyl-sn-glycero-3-phosphoglycerol (n-C18:0) + H2O => Glycerophosphoglycerol + H+ + octadecanoate (n-C18:0)  (cytosol)
   Genes: U3U_RS08120 or U3U_RS10365
   MetaNetX MNXR94202

139. Lysophospholipase L1 (2-acylglycerophosphoglycerol, n-C18:1), EC 3.1.1.5
   1-Acyl-sn-glycero-3-phosphoglycerol (n-C18:1) + H2O => Glycerophosphoglycerol + H+ + octadecenoate (n-C18:1)  (cytosol)
   Genes: U3U_RS08120 or U3U_RS10365
   MetaNetX MNXR69346

140. Lysophospholipase L2 (2-acylglycerophosphotidate, n-C12:0), EC 3.1.1.5
   2-dodecanoyl-sn-glycerol 3-phosphate + H2O => laurate + Glycerol 3-phosphate + 2 H+  (cytosol)
   Genes: U3U_RS10365 or U3U_RS08120
   MetaNetX MNXR69347

141. Lysophospholipase L2 (2-acylglycerophosphotidate, n-C14:0), EC 3.1.1.5
   2-tetradecanoyl-sn-glycerol 3-phosphate + H2O => Glycerol 3-phosphate + 2 H+ + tetradecanoate (n-C14:0)  (cytosol)
   Genes: U3U_RS10365 or U3U_RS08120
   MetaNetX MNXR69348

142. Lysophospholipase L2 (2-acylglycerophosphotidate, n-C14:1), EC 3.1.1.5
   2-tetradec-7-enoyl-sn-glycerol 3-phosphate + H2O => Glycerol 3-phosphate + 2 H+ + tetradecenoate (n-C14:1)  (cytosol)
   Genes: U3U_RS08120 or U3U_RS10365
   MetaNetX MNXR69349

143. Lysophospholipase L2 (2-acylglycerophosphotidate, n-C16:0), EC 3.1.1.5
   2-hexadecanoyl-sn-glycerol 3-phosphate + H2O => Glycerol 3-phosphate + 2 H+ + Hexadecanoate (n-C16:0)  (cytosol)
   Genes: U3U_RS10365 or U3U_RS08120
   MetaNetX MNXR83224

144. Lysophospholipase L2 (2-acylglycerophosphotidate, n-C16:1), EC 3.1.1.5
   2-hexadec-9-enoyl-sn-glycerol 3-phosphate + H2O => Glycerol 3-phosphate + 2 H+ + Hexadecenoate (n-C16:1)  (cytosol)
   Genes: U3U_RS08120 or U3U_RS10365
   MetaNetX MNXR80385

145. Lysophospholipase L2 (2-acylglycerophosphotidate, n-C18:0), EC 3.1.1.5
   2-octadecanoyl-sn-glycerol 3-phosphate + H2O => Glycerol 3-phosphate + 2 H+ + octadecanoate (n-C18:0)  (cytosol)
   Genes: U3U_RS08120 or U3U_RS10365
   MetaNetX MNXR83225

146. Lysophospholipase L2 (2-acylglycerophosphotidate, n-C18:1), EC 3.1.1.5
   2-octadec-11-enoyl-sn-glycerol 3-phosphate + H2O => Glycerol 3-phosphate + 2 H+ + octadecenoate (n-C18:1)  (cytosol)
   Genes: U3U_RS10365 or U3U_RS08120
   MetaNetX MNXR69352

147. Lysophospholipase L2 (2-acylglycerophosphoethanolamine, n-C12:0), EC 3.1.1.5
   2-Acyl-sn-glycero-3-phosphoethanolamine (n-C12:0) + H2O => laurate + sn-Glycero-3-phosphoethanolamine + H+  (cytosol)
   Genes: U3U_RS08120 or U3U_RS10365
   MetaNetX MNXR94217

148. Lysophospholipase L2 (2-acylglycerophosphoethanolamine, n-C14:0), EC 3.1.1.5
   2-Acyl-sn-glycero-3-phosphoethanolamine (n-C14:0) + H2O => sn-Glycero-3-phosphoethanolamine + H+ + tetradecanoate (n-C14:0)  (cytosol)
   Genes: U3U_RS08120 or U3U_RS10365
   MetaNetX MNXR3312

149. Lysophospholipase L2 (2-acylglycerophosphoethanolamine, n-C14:1), EC 3.1.1.5
   2-Acyl-sn-glycero-3-phosphoethanolamine (n-C14:1) + H2O => sn-Glycero-3-phosphoethanolamine + H+ + tetradecenoate (n-C14:1)  (cytosol)
   Genes: U3U_RS10365 or U3U_RS08120
   MetaNetX MNXR94218

150. Lysophospholipase L2 (2-acylglycerophosphoethanolamine, n-C16:0), EC 3.1.1.5
   2-Acyl-sn-glycero-3-phosphoethanolamine (n-C16:0) + H2O => sn-Glycero-3-phosphoethanolamine + H+ + Hexadecanoate (n-C16:0)  (cytosol)
   Genes: U3U_RS08120 or U3U_RS10365
   MetaNetX MNXR69370

151. Lysophospholipase L2 (2-acylglycerophosphoethanolamine, n-C16:1), EC 3.1.1.5
   2-Acyl-sn-glycero-3-phosphoethanolamine (n-C16:1) + H2O => sn-Glycero-3-phosphoethanolamine + H+ + Hexadecenoate (n-C16:1)  (cytosol)
   Genes: U3U_RS08120 or U3U_RS10365
   MetaNetX MNXR94219

152. Lysophospholipase L2 (2-acylglycerophosphoethanolamine, n-C18:0), EC 3.1.1.5
   2-Acyl-sn-glycero-3-phosphoethanolamine (n-C18:0) + H2O => sn-Glycero-3-phosphoethanolamine + H+ + octadecanoate (n-C18:0)  (cytosol)
   Genes: U3U_RS10365 or U3U_RS08120
   MetaNetX MNXR69371

153. Lysophospholipase L2 (2-acylglycerophosphoethanolamine, n-C18:1), EC 3.1.1.5
   2-Acyl-sn-glycero-3-phosphoethanolamine (n-C18:1) + H2O => sn-Glycero-3-phosphoethanolamine + H+ + octadecenoate (n-C18:1)  (cytosol)
   Genes: U3U_RS10365 or U3U_RS08120
   MetaNetX MNXR94220

154. Lysophospholipase L2 (2-acylglycerophosphoglycerol, n-C12:0), EC 3.1.1.5
   2-Acyl-sn-glycero-3-phosphoglycerol (n-C12:0) + H2O => laurate + Glycerophosphoglycerol + H+  (cytosol)
   Genes: U3U_RS08120 or U3U_RS10365
   MetaNetX MNXR94221

155. Lysophospholipase L2 (2-acylglycerophosphoglycerol, n-C14:0), EC 3.1.1.5
   2-Acyl-sn-glycero-3-phosphoglycerol (n-C14:0) + H2O => Glycerophosphoglycerol + H+ + tetradecanoate (n-C14:0)  (cytosol)
   Genes: U3U_RS10365 or U3U_RS08120
   MetaNetX MNXR94222

156. Lysophospholipase L2 (2-acylglycerophosphoglycerol, n-C14:1), EC 3.1.1.5
   2-Acyl-sn-glycero-3-phosphoglycerol (n-C14:1) + H2O => Glycerophosphoglycerol + H+ + tetradecenoate (n-C14:1)  (cytosol)
   Genes: U3U_RS10365 or U3U_RS08120
   MetaNetX MNXR94223

157. Lysophospholipase L2 (2-acylglycerophosphoglycerol, n-C16:0), EC 3.1.1.5
   2-Acyl-sn-glycero-3-phosphoglycerol (n-C16:0) + H2O => Glycerophosphoglycerol + H+ + Hexadecanoate (n-C16:0)  (cytosol)
   Genes: U3U_RS08120 or U3U_RS10365
   MetaNetX MNXR94224

158. Lysophospholipase L2 (2-acylglycerophosphoglycerol, n-C16:1), EC 3.1.1.5
   2-Acyl-sn-glycero-3-phosphoglycerol (n-C16:1) + H2O => Glycerophosphoglycerol + H+ + Hexadecenoate (n-C16:1)  (cytosol)
   Genes: U3U_RS10365 or U3U_RS08120
   MetaNetX MNXR94225

159. Lysophospholipase L2 (2-acylglycerophosphoglycerol, n-C18:0), EC 3.1.1.5
   2-Acyl-sn-glycero-3-phosphoglycerol (n-C18:0) + H2O => Glycerophosphoglycerol + H+ + octadecanoate (n-C18:0)  (cytosol)
   Genes: U3U_RS10365 or U3U_RS08120
   MetaNetX MNXR94226

160. Lysophospholipase L2 (2-acylglycerophosphoglycerol, n-C18:1), EC 3.1.1.5
   2-Acyl-sn-glycero-3-phosphoglycerol (n-C18:1) + H2O => Glycerophosphoglycerol + H+ + octadecenoate (n-C18:1)  (cytosol)
   Genes: U3U_RS10365 or U3U_RS08120
   MetaNetX MNXR94227